Protein export - Bacillus subtilis subsp. subtilis BSP1
KEGG pathway bsl03060
Organism: Bacillus subtilis subsp. subtilis BSP1 (Prokaryotes > Bacteria > Bacilli > Bacillus)
The steps and any description are KEGG's general ones. This genome's genes are matched to them by orthology.
Class: Genetic Information Processing > Folding, sorting and degradation

The protein export is the active transport of proteins from the cytoplasm to the exterior of the cell, or to the periplasmic compartment in Gram-negative bacteria. The sec dependent pathway is the general protein export system that transports newly synthesized proteins into or across the cell membrane. The translocation channel is formed from a conserved trimeric membrane protein complex, called the Sec61/SecY complex. The twin-arginine translocation (Tat) pathway is another protein transport system that transports folded proteins in bacteria, archaea, and chloroplasts. Many Tat systems comprise three functionally different membrane proteins, TatA, TatB, and TatC, but TatA and TatE seem to have overlapping functions, with TatA having by far the more important role.

Genes
  A7A1_0070: Preprotein translocase SecY subunit [K03076]
  A7A1_0106: Preprotein translocase subunit SecE [K03073]
  A7A1_2582: Protein-export membrane protein SecG [K03075]
  A7A1_0407: Protein-export membrane protein SecDF [K12257]
  A7A1_0412: Membrane protein YrbF [K03210]
  A7A1_1287: Membrane protein OxaA 1 [K03217]
  A7A1_3654: Membrane protein OxaA 2 [K03217]
  A7A1_1197: Preprotein translocase SecA [K03070; EC 7.4.2.8]
  A7A1_3487: Signal recognition particle protein [K03106; EC 3.6.5.4]
  A7A1_3490: Cell division protein FtsY [K03110]
  A7A1_0659: Sec-independent protein translocase - like protein TatAc [K03116]
  A7A1_1841: Sec-independent protein translocase protein TatAy [K03116]
  A7A1_1935: Sec-independent protein translocase protein TatAd [K03116]
  A7A1_1840: Sec-independent protein translocase protein TatCy [K03118]
  A7A1_1934: Sec-independent protein translocase protein TatCd [K03118]
  A7A1_2375: Signal peptidase T [K03100; EC 3.4.21.89]
  A7A1_3021: Leader signal peptidase I [K03100; EC 3.4.21.89]
  A7A1_3077: Signal peptidase I U [K03100; EC 3.4.21.89]
  A7A1_3685: Signal peptidase I V [K03100; EC 3.4.21.89]
  A7A1_0480: Lipoprotein signal peptidase [K03101; EC 3.4.23.36]
  A7A1_3578: Signal peptidase I [K13280; EC 3.4.21.89]
